Automatically generated from KEGG database (eljungqvist/eciGEL): Pentose phosphate pathway, Glutathione metabolism
Organism: an organism or community that the file does not name
6 reactions and 3 genes.

reaction | equation | compartment | EC | gene rule | PMID
6-phospho-D-gluconate:NADP+ 2-oxidoreductase (decarboxylating) | NADP+ + 6-Phospho-D-gluconate -> NADPH + CO2 + D-Ribulose 5-phosphate | cytosol | 1.1.1.44, 1.1.1.351 | IB49_03505 | -
6-phospho-D-gluconate:NADP+ 2-oxidoreductase (decarboxylating) (reversible) | NADPH + CO2 + D-Ribulose 5-phosphate -> NADP+ + 6-Phospho-D-gluconate | cytosol | 1.1.1.44, 1.1.1.351 | IB49_03505 | -
6-phospho-D-gluconate:NADP+ 2-oxidoreductase (decarboxylating) | NADP+ + 6-Phospho-D-gluconate -> NADPH + CO2 + D-Ribulose 5-phosphate | cytosol | 1.1.1.44, 1.1.1.351 | IB49_02195 | -
6-phospho-D-gluconate:NADP+ 2-oxidoreductase (decarboxylating) (reversible) | NADPH + CO2 + D-Ribulose 5-phosphate -> NADP+ + 6-Phospho-D-gluconate | cytosol | 1.1.1.44, 1.1.1.351 | IB49_02195 | -
6-phospho-D-gluconate:NADP+ 2-oxidoreductase | NADP+ + 6-Phospho-D-gluconate -> NADPH + H+ + 6-Phospho-2-dehydro-D-gluconate | cytosol | 1.1.1.43 | IB49_06925 | -
6-phospho-D-gluconate:NADP+ 2-oxidoreductase (reversible) | NADPH + H+ + 6-Phospho-2-dehydro-D-gluconate -> NADP+ + 6-Phospho-D-gluconate | cytosol | 1.1.1.43 | IB49_06925 | -